Pterin biosynthesis in Pseudomonas putida
Subsystem of Pseudomonas_putida_GB-1_SEED_model (yw595/SEED), a genome-scale metabolic model of Pseudomonas putida. It holds 8 reactions and 5 genes.

1. GTP 7,8-8,9-dihydrolase, EC 3.5.4.16
   H2O + GTP => Formamidopyrimidine nucleoside triphosphate  (cytosol)
   Genes: (peg.1392) or (peg.5377)

2. Formamidopyrimidine nucleoside triphosphate 7,8-8,9-dihydrolase, EC 3.5.4.16
   H2O + Formamidopyrimidine nucleoside triphosphate <=> Formate + H+ + 2,5-Diaminopyrimidine nucleoside triphosphate  (cytosol)
   Genes: (peg.1392) or (peg.5377)

3. GTP 7,8-8,9-dihydrolase, EC 3.5.4.16
   2,5-Diaminopyrimidine nucleoside triphosphate <=> 2,5-Diamino-6-(5'-triphosphoryl-3',4'-trihydroxy-2'-oxopentyl)- amino-4-oxopyrimidine  (cytosol)
   Genes: (peg.1392) or (peg.5377)

4. 2-Amino-4-hydroxy-6-(erythro-1,2,3-trihydroxypropyl), EC 3.5.4.16
   2,5-Diamino-6-(5'-triphosphoryl-3',4'-trihydroxy-2'-oxopentyl)- amino-4-oxopyrimidine => H2O + 7,8-Dihydroneopterin 3'-triphosphate  (cytosol)
   Genes: (peg.1392) or (peg.5377)

5. NADH:6,7-dihydropteridine oxidoreductase, EC 1.5.1.34
   NADH + H+ + Dihydrobiopterin <=> NAD + Tetrahydrobiopterin  (cytosol)
   Genes: peg.2062

6. NADPH:6,7-dihydropteridine oxidoreductase, EC 1.5.1.34
   NADPH + H+ + Dihydrobiopterin <=> NADP + Tetrahydrobiopterin  (cytosol)
   Genes: peg.2062

7. L-phenylalanine,tetrahydrobiopterin:oxygen, EC 1.14.16.1
   O2 + L-Phenylalanine + Tetrahydrobiopterin => L-Tyrosine + 4a-Hydroxytetrahydrobiopterin  (cytosol)
   Genes: peg.3969

8. 4a-hydroxytetrahydrobiopterin hydro-lyase, EC 4.2.1.96
   4a-Hydroxytetrahydrobiopterin <=> H2O + Dihydrobiopterin  (cytosol)
   Genes: peg.3970